One subsystem of SRR9220622.asm1 (Gibbons-Lab/2021_microbiome_course_data), a genome-scale metabolic model of an organism or community that the file does not name: 3 reactions and 4 genes.
The model file names no subsystems; reactions are grouped by the subsystem or pathway that their identifiers have in BiGG, VMH, KEGG or MetaCyc, so a group may be only a fragment of its pathway.

reaction | equation | compartment | EC | gene rule | PMID
6 aminopenicillanic acid transport via outer membrane porin | 6 Aminopenicillanic acid [extracellular space] ⇌ 6 Aminopenicillanic acid [periplasm] | several | - | k141_148_30 or k141_209_69 or k141_48_101 or k141_549_40 | -
Penicillin Amidase | H2O + Penicillin G C16H18N2O4S ⇌ 6 Aminopenicillanic acid + Phenylacetic acid | periplasm | 3.5.1.11 | - | -
Penicillin transport via outer membrane porin | Penicillin G C16H18N2O4S [extracellular space] ⇌ Penicillin G C16H18N2O4S [periplasm] | several | - | k141_148_30 or k141_209_69 or k141_48_101 or k141_549_40 | -

Subsystem: penicillin breakdown